One subsystem of Model Exported from COBRA Toolbox (emilpaulitz/PCM), a genome-scale metabolic model of an organism or community that the file does not name: 12 reactions and 7 genes.

reaction | equation | compartment | EC | gene rule | PMID
G1P adenylyltransferase | Adenosine 5-triphosphate + H+, proton + Glucose 1-phosphate + 0.208945 prot_G00073 + 0.268301 prot_P55230 -> Diphosphate, Pyrophosphate + ADP-Glucose | chloroplast | 2.7.7.27 | At1g27680 and ATN13_1G14570 | -
G1P adenylyltransferase | Adenosine 5-triphosphate + H+, proton + Glucose 1-phosphate + 0.220467 prot_G01397 + 0.268301 prot_P55230 -> Diphosphate, Pyrophosphate + ADP-Glucose | chloroplast | 2.7.7.27 | At1g27680 and ATN13_5G47650 | -
G1P adenylyltransferase | Adenosine 5-triphosphate + H+, proton + Glucose 1-phosphate + 0.208945 prot_G00073 + 0.227572 prot_G00443 -> Diphosphate, Pyrophosphate + ADP-Glucose | chloroplast | 2.7.7.27 | ATN13_1G14570 and ATN13_2G21480 | -
G1P adenylyltransferase | Adenosine 5-triphosphate + H+, proton + Glucose 1-phosphate + 0.208945 prot_G00073 + 0.225373 prot_G01444 -> Diphosphate, Pyrophosphate + ADP-Glucose | chloroplast | 2.7.7.27 | ATN13_1G14570 and ATN13_5G26950 | -
G1P adenylyltransferase | Adenosine 5-triphosphate + H+, proton + Glucose 1-phosphate + 0.227572 prot_G00443 + 0.220467 prot_G01397 -> Diphosphate, Pyrophosphate + ADP-Glucose | chloroplast | 2.7.7.27 | ATN13_2G21480 and ATN13_5G47650 | -
G1P adenylyltransferase | Adenosine 5-triphosphate + H+, proton + Glucose 1-phosphate + 0.220467 prot_G01397 + 0.225373 prot_G01444 -> Diphosphate, Pyrophosphate + ADP-Glucose | chloroplast | 2.7.7.27 | ATN13_5G26950 and ATN13_5G47650 | -
Phosphoglucomutase | beta-D-glucose 6-phosphate + 0.0395638 prot_G01366 -> Glucose 1-phosphate | chloroplast | 5.4.2.2 | ATN13_5G50950 | -
Phosphoglucomutase (reversible) | Glucose 1-phosphate + 0.11664 prot_G01366 -> beta-D-glucose 6-phosphate | chloroplast | 5.4.2.2 | ATN13_5G50950 | -
alpha-D-glucose 1,6-phosphomutase | 2 H+, proton + Glucose 1-phosphate + 0.11664 prot_G01366 -> D-Glucose 6-phosphate | chloroplast | 5.4.2.2 | ATN13_5G50950 | -
alpha-D-glucose 1,6-phosphomutase (reversible) | D-Glucose 6-phosphate + 0.0395638 prot_G01366 -> 2 H+, proton + Glucose 1-phosphate | chloroplast | 5.4.2.2 | ATN13_5G50950 | -
alpha-D-Glucose 6-phosphate ketol-isomerase | alpha-D-Glucose 6-phosphate + 0.00466817 prot_G01160 -> D-Fructose 6-phosphate | chloroplast | 5.3.1.9 | ATN13_4G31630 | -
alpha-D-Glucose 6-phosphate ketol-isomerase (reversible) | D-Fructose 6-phosphate + 0.0239154 prot_G01160 -> alpha-D-Glucose 6-phosphate | chloroplast | 5.3.1.9 | ATN13_4G31630 | -

Genes: At1g27680, ATN13_1G14570, ATN13_5G47650, ATN13_2G21480, ATN13_5G26950, ATN13_5G50950, ATN13_4G31630

Subsystem: MetaCyc:starch biosynthesis